AGORA2 Escherichia coli O157 H7 str EC4115: Transport, periplasmatic (part 1 of 6)
Organism: Escherichia coli O157 H7 str EC4115
1139 reactions.

1. 1,5-Diaminopentane diffusion extracellular to periplasm (15DAPtex)
   1,5-Diaminopentane [extracellular space] <-> 1,5-Diaminopentane [periplasm]

2. Lysine/Cadaverine antiporter, periplasmatic (CADVtpp)
   1,5-Diaminopentane [cytosol] + H+ [periplasm] + L-lysine [periplasm] <-> 1,5-Diaminopentane [periplasm] + H+ [cytosol] + L-lysine [cytosol]

3. L-lysine reversible transport via proton symport, periplasmatic (LYSt2rpp)
   H+ [periplasm] + L-lysine [periplasm] <-> H+ [cytosol] + L-lysine [cytosol]

4. L-lysine transport out via proton antiport (cytoplasm to extracellular), periplasmatic (LYSt3pp)
   H+ [periplasm] + L-lysine [cytosol] -> H+ [cytosol] + L-lysine [periplasm]

5. L-lysine diffusion extracellular to periplasm (LYS_Ltex)
   L-lysine [extracellular space] <-> L-lysine [periplasm]

6. 1,5-Diaminopentane (cadaverine) export, periplasmatic (15DAPtpp)
   1,5-Diaminopentane [cytosol] -> 1,5-Diaminopentane [periplasm]

7. 1-hydroxy S-ibuprofen-glucuronide diffusion extracellular to periplasm (1HIBUPGLU_Stex)
   1-hydroxy S-ibuprofen-glucuronide [extracellular space] <-> 1-hydroxy S-ibuprofen-glucuronide [periplasm]

8. Glucuronate transport in via proton symport (in),1-hydroxy S-ibuprofen-glucuronide, periplasmatic (1HIBUPGLU_St2pp)
   1-hydroxy S-ibuprofen-glucuronide [periplasm] + H+ [periplasm] -> 1-hydroxy S-ibuprofen-glucuronide [cytosol] + H+ [cytosol]

9. beta-glucuronidase reaction product export,1-hydroxy S-ibuprofen, periplasmatic (1HIBUP_Stepp)
   1-hydroxy S-ibuprofen [cytosol] -> 1-hydroxy S-ibuprofen [periplasm]

10. 1-hydroxy S-ibuprofen diffusion extracellular to periplasm (1HIBUP_Stex)
   1-hydroxy S-ibuprofen [extracellular space] <-> 1-hydroxy S-ibuprofen [periplasm]

11. 1-OH-midazolam-glucuronide diffusion extracellular to periplasm (1HMDGLUCtex)
   1-OH-midazolam-glucuronide [extracellular space] <-> 1-OH-midazolam-glucuronide [periplasm]

12. Glucuronate transport in via proton symport 1-OH-midazolam-glucuronide, periplasmatic (1HMDGLUCt2pp)
   1-OH-midazolam-glucuronide [periplasm] + H+ [periplasm] -> 1-OH-midazolam-glucuronide [cytosol] + H+ [cytosol]

13. beta-glucuronidase reaction product export 1-OH-midazolam, periplasmatic (1OHMDZtepp)
   1-OH-midazolam [cytosol] -> 1-OH-midazolam [periplasm]

14. 1-OH-midazolam diffusion extracellular to periplasm (1OHMDZtex)
   1-OH-midazolam [extracellular space] <-> 1-OH-midazolam [periplasm]

15. 2-Dehydro-3-deoxy-D-gluconate diffusion extracellular to periplasm (2DDGLCNtex)
   2-Dehydro-3-deoxy-D-gluconate [extracellular space] <-> 2-Dehydro-3-deoxy-D-gluconate [periplasm]

16. 2-dehydro-3-deoxy-D-gluconate transport via proton symport, reversible, periplasmatic (DDGLCNt2rpp)
   2-Dehydro-3-deoxy-D-gluconate [periplasm] + H+ [periplasm] <-> 2-Dehydro-3-deoxy-D-gluconate [cytosol] + H+ [cytosol]

17. 2-Demethylmenaquinone 8 diffusion extracellular to periplasm (2DMMQ8tex)
   2-Demethylmenaquinone 8 [extracellular space] <-> 2-Demethylmenaquinone 8 [periplasm]

18. 2-Demethylmenaquinone 8 uptake via ABC transporter, periplasmatic (2DMMQ8abcpp)
   2-Demethylmenaquinone 8 [periplasm] + ATP [cytosol] + H2O [cytosol] -> 2-Demethylmenaquinone 8 [cytosol] + ADP [cytosol] + H+ [cytosol] + phosphate [cytosol]

19. 2-hydroxy-atorvastatin-acyl-glucuronide diffusion extracellular to periplasm (2HATVACIDGLUCtex)
   2-hydroxy-atorvastatin-acyl-glucuronide [extracellular space] <-> 2-hydroxy-atorvastatin-acyl-glucuronide [periplasm]

20. Glucuronate transport in via proton symport 2-hydroxy-atorvastatin-acyl-glucuronide, periplasmatic (2HATVACIDGLUCt2pp)
   2-hydroxy-atorvastatin-acyl-glucuronide [periplasm] + H+ [periplasm] -> 2-hydroxy-atorvastatin-acyl-glucuronide [cytosol] + H+ [cytosol]

21. beta-glucuronidase reaction product export 2-hydroxy-atorvastatin-acid / ortho-hydroxy-atorvastatin acid, periplasmatic (2HATVACIDtepp)
   2-hydroxy-atorvastatin-acid / ortho-hydroxy-atorvastatin acid [cytosol] -> 2-hydroxy-atorvastatin-acid / ortho-hydroxy-atorvastatin acid [periplasm]

22. 2-hydroxy-atorvastatin-acid / ortho-hydroxy-atorvastatin acid diffusion extracellular to periplasm (2HATVACIDtex)
   2-hydroxy-atorvastatin-acid / ortho-hydroxy-atorvastatin acid [extracellular space] <-> 2-hydroxy-atorvastatin-acid / ortho-hydroxy-atorvastatin acid [periplasm]

23. 2-hydroxy-atorvastatin-lactone-glucuronide diffusion extracellular to periplasm (2HATVLACGLUCtex)
   2-hydroxy-atorvastatin-lactone-glucuronide [extracellular space] <-> 2-hydroxy-atorvastatin-lactone-glucuronide [periplasm]

24. Glucuronate transport in via proton symport 2-hydroxy-atorvastatin-lactone-glucuronide, periplasmatic (2HATVLACGLUCt2pp)
   2-hydroxy-atorvastatin-lactone-glucuronide [periplasm] + H+ [periplasm] -> 2-hydroxy-atorvastatin-lactone-glucuronide [cytosol] + H+ [cytosol]

25. beta-glucuronidase reaction product export 2-hydroxy-atorvastatin-lactone / ortho-hydroxy-atorvastatin lactone, periplasmatic (2HATVLACtepp)
   2-hydroxy-atorvastatin-lactone / ortho-hydroxy-atorvastatin lactone [cytosol] -> 2-hydroxy-atorvastatin-lactone / ortho-hydroxy-atorvastatin lactone [periplasm]

26. 2-hydroxy-atorvastatin-lactone / ortho-hydroxy-atorvastatin lactone diffusion extracellular to periplasm (2HATVLACtex)
   2-hydroxy-atorvastatin-lactone / ortho-hydroxy-atorvastatin lactone [extracellular space] <-> 2-hydroxy-atorvastatin-lactone / ortho-hydroxy-atorvastatin lactone [periplasm]

27. 2-hydroxy S-ibuprofen-glucuronide diffusion extracellular to periplasm (2HIBUPGLU_Stex)
   2-hydroxy S-ibuprofen-glucuronide [extracellular space] <-> 2-hydroxy S-ibuprofen-glucuronide [periplasm]

28. Glucuronate transport in via proton symport (in),2-hydroxy S-ibuprofen-glucuronide, periplasmatic (2HIBUPGLU_St2pp)
   2-hydroxy S-ibuprofen-glucuronide [periplasm] + H+ [periplasm] -> 2-hydroxy S-ibuprofen-glucuronide [cytosol] + H+ [cytosol]

29. beta-glucuronidase reaction product export,2-hydroxy-S-ibuprofen, periplasmatic (2HIBUP_Stepp)
   2-hydroxy-S-ibuprofen [cytosol] -> 2-hydroxy-S-ibuprofen [periplasm]

30. 2-hydroxy-S-ibuprofen diffusion extracellular to periplasm (2HIBUP_Stex)
   2-hydroxy-S-ibuprofen [extracellular space] <-> 2-hydroxy-S-ibuprofen [periplasm]

31. 2-Oxobutanoate diffusion extracellular to periplasm (2OBUTtex)
   2-Oxobutanoate [extracellular space] <-> 2-Oxobutanoate [periplasm]

32. 2-Oxobutanoate transport via proton symport, reversible, periplasmatic (2OBUTt2rpp)
   2-Oxobutanoate [periplasm] + H+ [periplasm] <-> 2-Oxobutanoate [cytosol] + H+ [cytosol]

33. 2-Hydroxy Carbamazepine Glucuronide diffusion extracellular to periplasm (2OH_CBZ_GLCtex)
   2-Hydroxy Carbamazepine Glucuronide [extracellular space] <-> 2-Hydroxy Carbamazepine Glucuronide [periplasm]

34. Glucuronate transport in via proton symport 2-Hydroxy Carbamazepine Glucuronide, periplasmatic (2OH_CBZ_GLCt2pp)
   2-Hydroxy Carbamazepine Glucuronide [periplasm] + H+ [periplasm] -> 2-Hydroxy Carbamazepine Glucuronide [cytosol] + H+ [cytosol]

35. beta-glucuronidase reaction product export 2-Hydroxycarbamazepine, periplasmatic (2OH_CBZtepp)
   2-Hydroxycarbamazepine [cytosol] -> 2-Hydroxycarbamazepine [periplasm]

36. 2-Hydroxycarbamazepine diffusion extracellular to periplasm (2OH_CBZtex)
   2-Hydroxycarbamazepine [extracellular space] <-> 2-Hydroxycarbamazepine [periplasm]

37. 2-Hydroxymetronidazole Glucuronide diffusion extracellular to periplasm (2OH_MTZ_GLCtex)
   2-Hydroxymetronidazole Glucuronide [extracellular space] <-> 2-Hydroxymetronidazole Glucuronide [periplasm]

38. Glucuronate transport in via proton symport 2-Hydroxymetronidazole Glucuronide, periplasmatic (2OH_MTZ_GLCt2pp)
   2-Hydroxymetronidazole Glucuronide [periplasm] + H+ [periplasm] -> 2-Hydroxymetronidazole Glucuronide [cytosol] + H+ [cytosol]

39. beta-glucuronidase reaction product export 2-Hydroxymetronidazole, periplasmatic (2OH_MTZtepp)
   2-Hydroxymetronidazole [cytosol] -> 2-Hydroxymetronidazole [periplasm]

40. 2-Hydroxymetronidazole diffusion extracellular to periplasm (2OH_MTZtex)
   2-Hydroxymetronidazole [extracellular space] <-> 2-Hydroxymetronidazole [periplasm]

41. L-dopa diffusion extracellular to periplasm (34DHPHEtex)
   L-dopa [extracellular space] <-> L-dopa [periplasm]

42. L-Dopa/Dopamine antiport, periplasmatic (DOPA34DHPHEtpp)
   L-dopa [periplasm] + Dopamine [cytosol] <-> L-dopa [cytosol] + Dopamine [periplasm]

43. Dopamine diffusion extracellular to periplasm (DOPAtex)
   Dopamine [extracellular space] <-> Dopamine [periplasm]

44. 3-hydroxy S-ibuprofen-glucuronide diffusion extracellular to periplasm (3HIBUPGLU_Stex)
   3-hydroxy S-ibuprofen-glucuronide [extracellular space] <-> 3-hydroxy S-ibuprofen-glucuronide [periplasm]

45. Glucuronate transport in via proton symport (in),3-hydroxy S-ibuprofen-glucuronide, periplasmatic (3HIBUPGLU_St2pp)
   3-hydroxy S-ibuprofen-glucuronide [periplasm] + H+ [periplasm] -> 3-hydroxy S-ibuprofen-glucuronide [cytosol] + H+ [cytosol]

46. beta-glucuronidase reaction product export,3-hydroxy S-ibuprofen, periplasmatic (3HIBUP_Stepp)
   3-hydroxy S-ibuprofen [cytosol] -> 3-hydroxy S-ibuprofen [periplasm]

47. 3-hydroxy S-ibuprofen diffusion extracellular to periplasm (3HIBUP_Stex)
   3-hydroxy S-ibuprofen [extracellular space] <-> 3-hydroxy S-ibuprofen [periplasm]

48. beta-glucuronidase reaction product export 3-methoxy-acetaminophen, periplasmatic (3MEACMPtepp)
   3-methoxy-acetaminophen [cytosol] -> 3-methoxy-acetaminophen [periplasm]

49. 3-methoxy-acetaminophen diffusion extracellular to periplasm (3MEACMPtex)
   3-methoxy-acetaminophen [extracellular space] <-> 3-methoxy-acetaminophen [periplasm]

50. 3-Hydroxy Carbamazepine Glucuronide diffusion extracellular to periplasm (3OH_CBZ_GLCtex)
   3-Hydroxy Carbamazepine Glucuronide [extracellular space] <-> 3-Hydroxy Carbamazepine Glucuronide [periplasm]

51. Glucuronate transport in via proton symport 3-Hydroxy Carbamazepine Glucuronide, periplasmatic (3OH_CBZ_GLCt2pp)
   3-Hydroxy Carbamazepine Glucuronide [periplasm] + H+ [periplasm] -> 3-Hydroxy Carbamazepine Glucuronide [cytosol] + H+ [cytosol]

52. beta-glucuronidase reaction product export 3-Hydroxycarbamazepine, periplasmatic (3OH_CBZtepp)
   3-Hydroxycarbamazepine [cytosol] -> 3-Hydroxycarbamazepine [periplasm]

53. 3-Hydroxycarbamazepine diffusion extracellular to periplasm (3OH_CBZtex)
   3-Hydroxycarbamazepine [extracellular space] <-> 3-Hydroxycarbamazepine [periplasm]

54. 3-Hydroxydesloratadine Glucuronide diffusion extracellular to periplasm (3OH_DLOR_GLCtex)
   3-Hydroxydesloratadine Glucuronide [extracellular space] <-> 3-Hydroxydesloratadine Glucuronide [periplasm]

55. Glucuronate transport in via proton symport 3-Hydroxydesloratadine Glucuronide, periplasmatic (3OH_DLOR_GLCt2pp)
   3-Hydroxydesloratadine Glucuronide [periplasm] + H+ [periplasm] -> 3-Hydroxydesloratadine Glucuronide [cytosol] + H+ [cytosol]

56. beta-glucuronidase reaction product export 3-Hydroxydesloratadine, periplasmatic (3OH_DLORtepp)
   3-Hydroxydesloratadine [cytosol] -> 3-Hydroxydesloratadine [periplasm]

57. 3-Hydroxydesloratadine diffusion extracellular to periplasm (3OH_DLORtex)
   3-Hydroxydesloratadine [extracellular space] <-> 3-Hydroxydesloratadine [periplasm]

58. 3-Hydroxy N-Desethylamiodarone Glucuronide (3-Hydroxy_MDEA_Glc) (M15) diffusion extracellular to periplasm (3OH_MDEA_GLCtex)
   3-Hydroxy N-Desethylamiodarone Glucuronide (3-Hydroxy_MDEA_Glc) (M15) [extracellular space] <-> 3-Hydroxy N-Desethylamiodarone Glucuronide (3-Hydroxy_MDEA_Glc) (M15) [periplasm]

59. Glucuronate transport in via proton symport 3-Hydroxy N-Desethylamiodarone Glucuronide (3-Hydroxy_MDEA_Glc) (M15), periplasmatic (3OH_MDEA_GLCt2pp)
   3-Hydroxy N-Desethylamiodarone Glucuronide (3-Hydroxy_MDEA_Glc) (M15) [periplasm] + H+ [periplasm] -> 3-Hydroxy N-Desethylamiodarone Glucuronide (3-Hydroxy_MDEA_Glc) (M15) [cytosol] + H+ [cytosol]

60. beta-glucuronidase reaction product export 3-Hydroxy N-Desethylamiodarone (3-Hydroxy_MDEA) (M8), periplasmatic (3OH_MDEAtepp)
   3-Hydroxy N-Desethylamiodarone (3-Hydroxy_MDEA) (M8) [cytosol] -> 3-Hydroxy N-Desethylamiodarone (3-Hydroxy_MDEA) (M8) [periplasm]

61. 3-Hydroxy N-Desethylamiodarone (3-Hydroxy_MDEA) (M8) diffusion extracellular to periplasm (3OH_MDEAtex)
   3-Hydroxy N-Desethylamiodarone (3-Hydroxy_MDEA) (M8) [extracellular space] <-> 3-Hydroxy N-Desethylamiodarone (3-Hydroxy_MDEA) (M8) [periplasm]

62. 3-Hydroxymorphinan O-Glucuronide diffusion extracellular to periplasm (3OH_MXN_GLCtex)
   3-Hydroxymorphinan O-Glucuronide [extracellular space] <-> 3-Hydroxymorphinan O-Glucuronide [periplasm]

63. Glucuronate transport in via proton symport 3-Hydroxymorphinan O-Glucuronide, periplasmatic (3OH_MXN_GLCt2pp)
   3-Hydroxymorphinan O-Glucuronide [periplasm] + H+ [periplasm] -> 3-Hydroxymorphinan O-Glucuronide [cytosol] + H+ [cytosol]

64. beta-glucuronidase reaction product export 3-Hydroxymorphinan, periplasmatic (3OH_MXNtepp)
   3-Hydroxymorphinan [cytosol] -> 3-Hydroxymorphinan [periplasm]

65. 3-Hydroxymorphinan diffusion extracellular to periplasm (3OH_MXNtex)
   3-Hydroxymorphinan [extracellular space] <-> 3-Hydroxymorphinan [periplasm]

66. 4-Aminobutanoate diffusion extracellular to periplasm (4ABUTtex)
   4-Aminobutanoate [extracellular space] <-> 4-Aminobutanoate [periplasm]

67. 4-aminobutyrate reversible transport in via proton symport, irreversible, periplasmatic (ABUTt2pp)
   4-Aminobutanoate [periplasm] + H+ [periplasm] -> 4-Aminobutanoate [cytosol] + H+ [cytosol]

68. 4-aminobutyrate/glutamate antiport, periplasmatic (GLUABUTt7pp)
   4-Aminobutanoate [cytosol] + L-glutamate [periplasm] <-> 4-Aminobutanoate [periplasm] + L-glutamate [cytosol]

69. 4-Aminobenzoate diffusion extracellular to periplasm (4ABZtex)
   4-Aminobenzoate [extracellular space] <-> 4-Aminobenzoate [periplasm]

70. 4-aminobenzoic acid transport via proton symport, periplasmatic (4ABZt2pp)
   4-Aminobenzoate [periplasm] + H+ [periplasm] -> 4-Aminobenzoate [cytosol] + H+ [cytosol]

71. 4-Dehydroxytempol 1-O-Glucuronide diffusion extracellular to periplasm (4DH_TPNO_1GLCtex)
   4-Dehydroxytempol 1-O-Glucuronide [extracellular space] <-> 4-Dehydroxytempol 1-O-Glucuronide [periplasm]

72. Glucuronate transport in via proton symport 4-Dehydroxytempol 1-O-Glucuronide, periplasmatic (4DH_TPNO_1GLCt2pp)
   4-Dehydroxytempol 1-O-Glucuronide [periplasm] + H+ [periplasm] -> 4-Dehydroxytempol 1-O-Glucuronide [cytosol] + H+ [cytosol]

73. beta-glucuronidase reaction product export 4-Dehydroxytempol, periplasmatic (4DH_TPNOtepp)
   4-Dehydroxytempol [cytosol] -> 4-Dehydroxytempol [periplasm]

74. 4-Dehydroxytempol diffusion extracellular to periplasm (4DH_TPNOtex)
   4-Dehydroxytempol [extracellular space] <-> 4-Dehydroxytempol [periplasm]

75. 4-OH-midazolam-glucuronide diffusion extracellular to periplasm (4HMDGLUCtex)
   4-OH-midazolam-glucuronide [extracellular space] <-> 4-OH-midazolam-glucuronide [periplasm]

76. Glucuronate transport in via proton symport 4-OH-midazolam-glucuronide, periplasmatic (4HMDGLUCt2pp)
   4-OH-midazolam-glucuronide [periplasm] + H+ [periplasm] -> 4-OH-midazolam-glucuronide [cytosol] + H+ [cytosol]

77. beta-glucuronidase reaction product export 4-OH-midazolam, periplasmatic (4OHMDZtepp)
   4-OH-midazolam [cytosol] -> 4-OH-midazolam [periplasm]

78. 4-OH-midazolam diffusion extracellular to periplasm (4OHMDZtex)
   4-OH-midazolam [extracellular space] <-> 4-OH-midazolam [periplasm]

79. 4-Hydroxydiclofenac Glucuronide diffusion extracellular to periplasm (4OH_DCF_GLCtex)
   4-Hydroxydiclofenac Glucuronide [extracellular space] <-> 4-Hydroxydiclofenac Glucuronide [periplasm]

80. Glucuronate transport in via proton symport 4-Hydroxydiclofenac Glucuronide, periplasmatic (4OH_DCF_GLCt2pp)
   4-Hydroxydiclofenac Glucuronide [periplasm] + H+ [periplasm] -> 4-Hydroxydiclofenac Glucuronide [cytosol] + H+ [cytosol]

81. beta-glucuronidase reaction product export 4-Hydroxydiclofenac, periplasmatic (4OH_DCFtepp)
   4-Hydroxydiclofenac [cytosol] -> 4-Hydroxydiclofenac [periplasm]

82. 4-Hydroxydiclofenac diffusion extracellular to periplasm (4OH_DCFtex)
   4-Hydroxydiclofenac [extracellular space] <-> 4-Hydroxydiclofenac [periplasm]

83. 4-Hydroxybenzyl Ketoprofen Glucuronide diffusion extracellular to periplasm (4OH_KP_GLCtex)
   4-Hydroxybenzyl Ketoprofen Glucuronide [extracellular space] <-> 4-Hydroxybenzyl Ketoprofen Glucuronide [periplasm]

84. Glucuronate transport in via proton symport 4-Hydroxybenzyl Ketoprofen Glucuronide, periplasmatic (4OH_KP_GLCt2pp)
   4-Hydroxybenzyl Ketoprofen Glucuronide [periplasm] + H+ [periplasm] -> 4-Hydroxybenzyl Ketoprofen Glucuronide [cytosol] + H+ [cytosol]

85. beta-glucuronidase reaction product export 4-Hydroxybenzyl Ketoprofen, periplasmatic (4OH_KPtepp)
   4-Hydroxybenzyl Ketoprofen [cytosol] -> 4-Hydroxybenzyl Ketoprofen [periplasm]

86. 4-Hydroxybenzyl Ketoprofen diffusion extracellular to periplasm (4OH_KPtex)
   4-Hydroxybenzyl Ketoprofen [extracellular space] <-> 4-Hydroxybenzyl Ketoprofen [periplasm]

87. 4-Hydroxy Levamisole Glucuronide diffusion extracellular to periplasm (4OH_LEVOLE_GLCtex)
   4-Hydroxy Levamisole Glucuronide [extracellular space] <-> 4-Hydroxy Levamisole Glucuronide [periplasm]

88. Glucuronate transport in via proton symport 4-Hydroxy Levamisole Glucuronide, periplasmatic (4OH_LEVOLE_GLCt2pp)
   4-Hydroxy Levamisole Glucuronide [periplasm] + H+ [periplasm] -> 4-Hydroxy Levamisole Glucuronide [cytosol] + H+ [cytosol]

89. beta-glucuronidase reaction product export 4-Hydroxy Levamisole (M1), periplasmatic (4OH_LEVOLEtepp)
   4-Hydroxy Levamisole (M1) [cytosol] -> 4-Hydroxy Levamisole (M1) [periplasm]

90. 4-Hydroxy Levamisole (M1) diffusion extracellular to periplasm (4OH_LEVOLEtex)
   4-Hydroxy Levamisole (M1) [extracellular space] <-> 4-Hydroxy Levamisole (M1) [periplasm]

91. 4-Hydroxymethamphetamine Glucuronide diffusion extracellular to periplasm (4OH_METH_GLCtex)
   4-Hydroxymethamphetamine Glucuronide [extracellular space] <-> 4-Hydroxymethamphetamine Glucuronide [periplasm]

92. Glucuronate transport in via proton symport 4-Hydroxymethamphetamine Glucuronide, periplasmatic (4OH_METH_GLCt2pp)
   4-Hydroxymethamphetamine Glucuronide [periplasm] + H+ [periplasm] -> 4-Hydroxymethamphetamine Glucuronide [cytosol] + H+ [cytosol]

93. beta-glucuronidase reaction product export 4-Hydroxymethamphetamine, periplasmatic (4OH_METHtepp)
   4-Hydroxymethamphetamine [cytosol] -> 4-Hydroxymethamphetamine [periplasm]

94. 4-Hydroxymethamphetamine diffusion extracellular to periplasm (4OH_METHtex)
   4-Hydroxymethamphetamine [extracellular space] <-> 4-Hydroxymethamphetamine [periplasm]

95. 4-Hydroxypropranolol Glucuronide diffusion extracellular to periplasm (4OH_PROPL_GLCtex)
   4-Hydroxypropranolol Glucuronide [extracellular space] <-> 4-Hydroxypropranolol Glucuronide [periplasm]

96. Glucuronate transport in via proton symport 4-Hydroxypropranolol Glucuronide, periplasmatic (4OH_PROPL_GLCt2pp)
   4-Hydroxypropranolol Glucuronide [periplasm] + H+ [periplasm] -> 4-Hydroxypropranolol Glucuronide [cytosol] + H+ [cytosol]

97. beta-glucuronidase reaction product export 4-Hydroxypropanolol, periplasmatic (4OH_PROPLtepp)
   4-Hydroxypropanolol [cytosol] -> 4-Hydroxypropanolol [periplasm]

98. 4-Hydroxypropanolol diffusion extracellular to periplasm (4OH_PROPLtex)
   4-Hydroxypropanolol [extracellular space] <-> 4-Hydroxypropanolol [periplasm]

99. 4-Hydroxy Triazolam Glucuronide diffusion extracellular to periplasm (4OH_TRZ_GLCtex)
   4-Hydroxy Triazolam Glucuronide [extracellular space] <-> 4-Hydroxy Triazolam Glucuronide [periplasm]

100. Glucuronate transport in via proton symport 4-Hydroxy Triazolam Glucuronide, periplasmatic (4OH_TRZ_GLCt2pp)
   4-Hydroxy Triazolam Glucuronide [periplasm] + H+ [periplasm] -> 4-Hydroxy Triazolam Glucuronide [cytosol] + H+ [cytosol]

101. beta-glucuronidase reaction product export 4-Hydroxytriazolam, periplasmatic (4OH_TRZtepp)
   4-Hydroxytriazolam [cytosol] -> 4-Hydroxytriazolam [periplasm]

102. 4-Hydroxytriazolam diffusion extracellular to periplasm (4OH_TRZtex)
   4-Hydroxytriazolam [extracellular space] <-> 4-Hydroxytriazolam [periplasm]

103. 4-Hydroxyvoriconazole Glucuronide diffusion extracellular to periplasm (4OH_VCZ_GLCtex)
   4-Hydroxyvoriconazole Glucuronide [extracellular space] <-> 4-Hydroxyvoriconazole Glucuronide [periplasm]

104. Glucuronate transport in via proton symport 4-Hydroxyvoriconazole Glucuronide, periplasmatic (4OH_VCZ_GLCt2pp)
   4-Hydroxyvoriconazole Glucuronide [periplasm] + H+ [periplasm] -> 4-Hydroxyvoriconazole Glucuronide [cytosol] + H+ [cytosol]

105. beta-glucuronidase reaction product export 4-Hydroxyvoriconazole, periplasmatic (4OH_VCZtepp)
   4-Hydroxyvoriconazole [cytosol] -> 4-Hydroxyvoriconazole [periplasm]

106. 4-Hydroxyvoriconazole diffusion extracellular to periplasm (4OH_VCZtex)
   4-Hydroxyvoriconazole [extracellular space] <-> 4-Hydroxyvoriconazole [periplasm]

107. 5-aminosalicylic acid (Mesalamine) diffusion extracellular to periplasm (5ASAtex)
   5-Aminosalicylic Acid (Mesalamine) [extracellular space] <-> 5-Aminosalicylic Acid (Mesalamine) [periplasm]

108. 5-aminosalicylic acid permease, periplasmatic (5ASAppp)
   5-Aminosalicylic Acid (Mesalamine) [periplasm] <-> 5-Aminosalicylic Acid (Mesalamine) [cytosol]

109. 5-Fluorouracil diffusion extracellular to periplasm (5FURAtex)
   5-Fluorouracil [extracellular space] <-> 5-Fluorouracil [periplasm]

110. 5-Fluorouracil transport via Faciliated Diffusion, periplasmatic (5FURAtpp)
   5-Fluorouracil [periplasm] <-> 5-Fluorouracil [cytosol]

111. 5-Methylthioadenosine diffusion extracellular to periplasm (5MTAtex)
   5-Methylthioadenosine [extracellular space] <-> 5-Methylthioadenosine [periplasm]

112. Transport of 5-S-Methyl-5-Thioadenosine, periplasmatic (5MTAtepp)
   5-Methylthioadenosine [periplasm] <-> 5-Methylthioadenosine [cytosol]

113. 5-Methyltetrahydrofolate diffusion extracellular to periplasm (5MTHFtex)
   5-Methyltetrahydrofolate [extracellular space] <-> 5-Methyltetrahydrofolate [periplasm]

114. 5-hydroxy-fluvastatin-glucuronide diffusion extracellular to periplasm (5OHFVSGLUtex)
   5-hydroxy-fluvastatin-glucuronide [extracellular space] <-> 5-hydroxy-fluvastatin-glucuronide [periplasm]

115. Glucuronate transport in via proton symport 5-hydroxy-fluvastatin-glucuronide, periplasmatic (5OHFVSGLUt2pp)
   5-hydroxy-fluvastatin-glucuronide [periplasm] + H+ [periplasm] -> 5-hydroxy-fluvastatin-glucuronide [cytosol] + H+ [cytosol]

116. beta-glucuronidase reaction product export 5-hydroxy-fluvastatin, periplasmatic (5OHFVStepp)
   5-hydroxy-fluvastatin [cytosol] -> 5-hydroxy-fluvastatin [periplasm]

117. 5-hydroxy-fluvastatin diffusion extracellular to periplasm (5OHFVStex)
   5-hydroxy-fluvastatin [extracellular space] <-> 5-hydroxy-fluvastatin [periplasm]

118. 5-Hydroxy-Sulfapyridine-O-Glucuronide diffusion extracellular to periplasm (5OH_SULFP_GLCtex)
   5-Hydroxy-Sulfapyridine-O-Glucuronide [extracellular space] <-> 5-Hydroxy-Sulfapyridine-O-Glucuronide [periplasm]

119. Glucuronate transport in via proton symport 5-Hydroxy-Sulfapyridine-O-Glucuronide, periplasmatic (5OH_SULFP_GLCt2pp)
   5-Hydroxy-Sulfapyridine-O-Glucuronide [periplasm] + H+ [periplasm] -> 5-Hydroxy-Sulfapyridine-O-Glucuronide [cytosol] + H+ [cytosol]

120. beta-glucuronidase reaction product export 5-Hydroxy-Sulfapyridine, periplasmatic (5OH_SULFPtepp)
   5-Hydroxy-Sulfapyridine [cytosol] -> 5-Hydroxy-Sulfapyridine [periplasm]

121. 5-Hydroxy-Sulfapyridine diffusion extracellular to periplasm (5OH_SULFPtex)
   5-Hydroxy-Sulfapyridine [extracellular space] <-> 5-Hydroxy-Sulfapyridine [periplasm]

122. 6-beta-OH-gliclazide-glucuronide diffusion extracellular to periplasm (6BHGLZGLCtex)
   6-beta-OH-gliclazide-glucuronide [extracellular space] <-> 6-beta-OH-gliclazide-glucuronide [periplasm]

123. Glucuronate transport in via proton symport 6-beta-OH-gliclazide-glucuronide, periplasmatic (6BHGLZGLCt2pp)
   6-beta-OH-gliclazide-glucuronide [periplasm] + H+ [periplasm] -> 6-beta-OH-gliclazide-glucuronide [cytosol] + H+ [cytosol]

124. beta-glucuronidase reaction product export 6-beta-OH-gliclazide, periplasmatic (6BHGLZtepp)
   6-beta-OH-gliclazide [cytosol] -> 6-beta-OH-gliclazide [periplasm]

125. 6-beta-OH-gliclazide diffusion extracellular to periplasm (6BHGLZtex)
   6-beta-OH-gliclazide [extracellular space] <-> 6-beta-OH-gliclazide [periplasm]

126. 6-hydroxy-fluvastatin-glucuronide diffusion extracellular to periplasm (6OHFVSGLUtex)
   6-hydroxy-fluvastatin-glucuronide [extracellular space] <-> 6-hydroxy-fluvastatin-glucuronide [periplasm]

127. Glucuronate transport in via proton symport 6-hydroxy-fluvastatin-glucuronide, periplasmatic (6OHFVSGLUt2pp)
   6-hydroxy-fluvastatin-glucuronide [periplasm] + H+ [periplasm] -> 6-hydroxy-fluvastatin-glucuronide [cytosol] + H+ [cytosol]

128. beta-glucuronidase reaction product export 6-hydroxy-fluvastatin, periplasmatic (6OHFVStepp)
   6-hydroxy-fluvastatin [cytosol] -> 6-hydroxy-fluvastatin [periplasm]

129. 6-hydroxy-fluvastatin diffusion extracellular to periplasm (6OHFVStex)
   6-hydroxy-fluvastatin [extracellular space] <-> 6-hydroxy-fluvastatin [periplasm]

130. 7-Aminoclonazepam diffusion extracellular to periplasm (7A_CZPtex)
   7-Aminoclonazepam [extracellular space] <-> 7-Aminoclonazepam [periplasm]

131. 7-beta-OH-gliclazide-glucuronide diffusion extracellular to periplasm (7BHGLZGLCtex)
   7-beta-OH-gliclazide-glucuronide [extracellular space] <-> 7-beta-OH-gliclazide-glucuronide [periplasm]

132. Glucuronate transport in via proton symport (in),7-beta-OH-gliclazide-glucuronide, periplasmatic (7BHGLZGLCt2pp)
   7-beta-OH-gliclazide-glucuronide [periplasm] + H+ [periplasm] -> 7-beta-OH-gliclazide-glucuronide [cytosol] + H+ [cytosol]

133. beta-glucuronidase reaction product export,7-beta-OH-gliclazide, periplasmatic (7BHGLZtepp)
   7-beta-OH-gliclazide [cytosol] -> 7-beta-OH-gliclazide [periplasm]

134. 7-beta-OH-gliclazide diffusion extracellular to periplasm (7BHGLZtex)
   7-beta-OH-gliclazide [extracellular space] <-> 7-beta-OH-gliclazide [periplasm]

135. 7-Dehydrochenodeoxycholate diffusion extracellular to periplasm (7DHCDCHOLtex)
   7-Dehydrochenodeoxycholate [extracellular space] <-> 7-Dehydrochenodeoxycholate [periplasm]

136. 3alpha,12alpha-Dihydroxy-7-oxo-5beta-cholanate diffusion extracellular to periplasm (7OCHOLATEtex)
   3alpha,12alpha-Dihydroxy-7-oxo-5beta-cholanate [extracellular space] <-> 3alpha,12alpha-Dihydroxy-7-oxo-5beta-cholanate [periplasm]

137. Bile acid transport, 7-Dehydrocholate, periplasmatic (BIACt4pp)
   3alpha,12alpha-Dihydroxy-7-oxo-5beta-cholanate [periplasm] + H+ [periplasm] <-> 3alpha,12alpha-Dihydroxy-7-oxo-5beta-cholanate [cytosol] + H+ [cytosol]

138. 7-hydroxy-Efavirenz Glucuronide diffusion extracellular to periplasm (7OH_EFV_GLCtex)
   7-hydroxy-Efavirenz Glucuronide [extracellular space] <-> 7-hydroxy-Efavirenz Glucuronide [periplasm]

139. Glucuronate transport in via proton symport 7-hydroxy-Efavirenz Glucuronide, periplasmatic (7OH_EFV_GLCt2pp)
   7-hydroxy-Efavirenz Glucuronide [periplasm] + H+ [periplasm] -> 7-hydroxy-Efavirenz Glucuronide [cytosol] + H+ [cytosol]

140. beta-glucuronidase reaction product export 7-hydroxy-Efavirenz, periplasmatic (7OH_EFVtepp)
   7-hydroxy-Efavirenz [cytosol] -> 7-hydroxy-Efavirenz [periplasm]

141. 7-hydroxy-Efavirenz diffusion extracellular to periplasm (7OH_EFVtex)
   7-hydroxy-Efavirenz [extracellular space] <-> 7-hydroxy-Efavirenz [periplasm]

142. 8,14-Dihydroxyefavirenz Glucuronide diffusion extracellular to periplasm (814DIOH_EFV_GLCtex)
   8,14-Dihydroxyefavirenz Glucuronide [extracellular space] <-> 8,14-Dihydroxyefavirenz Glucuronide [periplasm]

143. Glucuronate transport in via proton symport 8 14-Dihydroxyefavirenz Glucuronide, periplasmatic (814DIOH_EFV_GLCt2pp)
   8,14-Dihydroxyefavirenz Glucuronide [periplasm] + H+ [periplasm] -> 8,14-Dihydroxyefavirenz Glucuronide [cytosol] + H+ [cytosol]

144. beta-glucuronidase reaction product export 8 14-Dihydroxyefavirenz, periplasmatic (814DIOH_EFVtepp)
   8,14-Dihydroxyefavirenz [cytosol] -> 8,14-Dihydroxyefavirenz [periplasm]

145. 8,14-Dihydroxyefavirenz diffusion extracellular to periplasm (814DIOH_EFVtex)
   8,14-Dihydroxyefavirenz [extracellular space] <-> 8,14-Dihydroxyefavirenz [periplasm]

146. 8-hydroxy-Efavirenz Glucuronide diffusion extracellular to periplasm (8OH_EFV_GLCtex)
   8-hydroxy-Efavirenz Glucuronide [extracellular space] <-> 8-hydroxy-Efavirenz Glucuronide [periplasm]

147. Glucuronate transport in via proton symport 8-hydroxy-Efavirenz Glucuronide, periplasmatic (8OH_EFV_GLCt2pp)
   8-hydroxy-Efavirenz Glucuronide [periplasm] + H+ [periplasm] -> 8-hydroxy-Efavirenz Glucuronide [cytosol] + H+ [cytosol]

148. beta-glucuronidase reaction product export 8-hydroxy-Efavirenz, periplasmatic (8OH_EFVtepp)
   8-hydroxy-Efavirenz [cytosol] -> 8-hydroxy-Efavirenz [periplasm]

149. 8-hydroxy-Efavirenz diffusion extracellular to periplasm (8OH_EFVtex)
   8-hydroxy-Efavirenz [extracellular space] <-> 8-hydroxy-Efavirenz [periplasm]

150. N-Acetyl-5-Aminosalicylic Acid permease, periplasmatic (AC5ASAppp)
   N-Acetyl-5-Aminosalicylic Acid [cytosol] <-> N-Acetyl-5-Aminosalicylic Acid [periplasm]

151. N-Acetyl-5-Aminosalicylic Acid diffusion extracellular to periplasm (AC5ASAtex)
   N-Acetyl-5-Aminosalicylic Acid [extracellular space] <-> N-Acetyl-5-Aminosalicylic Acid [periplasm]

152. acetaldehyde diffusion extracellular to periplasm (ACALDtex)
   Acetaldehyde [extracellular space] <-> Acetaldehyde [periplasm]

153. Acetaldehyde Reversible Transport, periplasmatic (ACALDtpp)
   Acetaldehyde [periplasm] <-> Acetaldehyde [cytosol]

154. N-acetyl-D-glucosamine diffusion extracellular to periplasm (ACGAMtex)
   N-acetyl-D-glucosamine [extracellular space] <-> N-acetyl-D-glucosamine [periplasm]

155. N-Acetyl-D-glucosamine transport via PEP:Pyr PTS, periplasmatic (ACGAptspp)
   N-acetyl-D-glucosamine [periplasm] + Phosphoenolpyruvate [cytosol] -> N-acetyl-D-glucosamine 6-phosphate(2-) [cytosol] + Pyruvate [cytosol]

156. N-Acetylisoniazid permease, periplasmatic (ACISNZDppp)
   N-Acetylisoniazid [cytosol] <-> N-Acetylisoniazid [periplasm]

157. N-Acetylisoniazid diffusion extracellular to periplasm (ACISNZDtex)
   N-Acetylisoniazid [extracellular space] <-> N-Acetylisoniazid [periplasm]

158. Acetaminophen glucuronide diffusion extracellular to periplasm (ACMPGLUtex)
   Acetaminophen glucuronide [extracellular space] <-> Acetaminophen glucuronide [periplasm]

159. Glucuronate transport in via proton symport Acetaminophen glucuronide, periplasmatic (ACMPGLUt2pp)
   Acetaminophen glucuronide [periplasm] + H+ [periplasm] -> Acetaminophen glucuronide [cytosol] + H+ [cytosol]

160. Acetaminophen Glucuronide diffusion extracellular to periplasm (ACMP_GLCtex)
   Acetaminophen Glucuronide [extracellular space] <-> Acetaminophen Glucuronide [periplasm]

161. Glucuronate transport in via proton symport Acetaminophen Glucuronide, periplasmatic (ACMP_GLCt2pp)
   Acetaminophen Glucuronide [periplasm] + H+ [periplasm] -> Acetaminophen Glucuronide [cytosol] + H+ [cytosol]

162. beta-glucuronidase reaction product export Acetaminophen, periplasmatic (ACMPtepp)
   acetaminophen/ paracetamol [cytosol] -> acetaminophen/ paracetamol [periplasm]

163. acetaminophen/ paracetamol diffusion extracellular to periplasm (ACMPtex)
   acetaminophen/ paracetamol [extracellular space] <-> acetaminophen/ paracetamol [periplasm]

164. N-acetylneuraminate diffusion extracellular to periplasm (ACNAMtex)
   N-acetylneuraminate [extracellular space] <-> N-acetylneuraminate [periplasm]

165. N-acetylneuraminic acid uptake via ABC transporter, periplasmatic (ACNAMabcpp)
   N-acetylneuraminate [periplasm] + ATP [cytosol] + H2O [cytosol] -> N-acetylneuraminate [cytosol] + ADP [cytosol] + H+ [cytosol] + phosphate [cytosol]

166. Acetyl 4-Aminobenzoylglycine Glucuronide diffusion extracellular to periplasm (AC_AMN_B_GLY_GLCtex)
   Acetyl 4-Aminobenzoylglycine Glucuronide [extracellular space] <-> Acetyl 4-Aminobenzoylglycine Glucuronide [periplasm]

167. Glucuronate transport in via proton symport Acetyl 4-Aminobenzoylglycine Glucuronide, periplasmatic (AC_AMN_B_GLY_GLCt2pp)
   Acetyl 4-Aminobenzoylglycine Glucuronide [periplasm] + H+ [periplasm] -> Acetyl 4-Aminobenzoylglycine Glucuronide [cytosol] + H+ [cytosol]

168. beta-glucuronidase reaction product export Acetyl 4-Aminobenzoylglycine, periplasmatic (AC_AMN_B_GLYtepp)
   Acetyl 4-Aminobenzoylglycine [cytosol] -> Acetyl 4-Aminobenzoylglycine [periplasm]

169. Acetyl 4-Aminobenzoylglycine diffusion extracellular to periplasm (AC_AMN_B_GLYtex)
   Acetyl 4-Aminobenzoylglycine [extracellular space] <-> Acetyl 4-Aminobenzoylglycine [periplasm]

170. acetate diffusion extracellular to periplasm (ACtex)
   Acetate [extracellular space] <-> Acetate [periplasm]

171. acetate transporter, periplasmatic (ACtrpp)
   Acetate [periplasm] <-> Acetate [cytosol]

172. Adenosine diffusion extracellular to periplasm (ADNtex)
   Adenosine [extracellular space] <-> Adenosine [periplasm]

173. Adenosine Transport Cnt3, periplasmatic (ADNCNT3tcpp)
   Adenosine [periplasm] + H+ [periplasm] <-> Adenosine [cytosol] + H+ [cytosol]

174. Adenosylcobalamin diffusion extracellular to periplasm (ADOCBLtex)
   Adenosylcobalamin [extracellular space] <-> Adenosylcobalamin [periplasm]

175. Adenosylcobalamin transport via ABC system, periplasmatic (ADOCBLabcpp)
   Adenosylcobalamin [periplasm] + ATP [cytosol] + H2O [cytosol] -> Adenosylcobalamin [cytosol] + ADP [cytosol] + H+ [cytosol] + phosphate [cytosol]